phospholipid biosynthesis CL(16:0/16:0/16:1(9Z)/19:0cycv8c) (PW001269)

Organism: Escherichia coli K-12 MG1655
Source: ECMDB

Proteins:
1-acyl-sn-glycerol-3-phosphate acyltransferase (plsC, b3018, P26647); Acyl carrier protein (acpP, b1094, P0A6A8); CDP-diacylglycerol--glycerol-3-phosphate 3-phosphatidyltransferase (pgsA, b1912, P0ABF8); CDP-diacylglycerol--serine O-phosphatidyltransferase (pssA, b2585, P23830); Cardiolipin synthase C (clsC, b1046, P75919); Glycerol-3-phosphate acyltransferase (plsB, b4041, P0A7A7); Glycerol-3-phosphate dehydrogenase [NAD(P)+] (gpsA, b3608, P0A6S7); Phosphatidate cytidylyltransferase (cdsA, b0175, P0ABG1); Phosphatidylglycerophosphatase A (pgpA, b0418, P18200); Phosphatidylglycerophosphatase B (pgpB, b1278, P0A924); Phosphatidylserine decarboxylase proenzyme (psd, b4160, P0A8K1)

Metabolites:
CDP-DG(16:1(9Z)/19:0cycw8c); CDP-DG(19:1(9Z)/18:1(9Z)); CL(16:0/16:0/16:1(9Z)/19:0cycv8c); Carbon dioxide; Coenzyme A; Cytidine monophosphate; Cytidine triphosphate; DG(16:1(9Z)/19:0cycw8c/0:0); DG(19:1(9Z)/18:1(9Z)/0:0); Dihydroxyacetone phosphate; Ethanolamine; Glycerol 3-phosphate; Hydrogen ion; L-Serine; LPA(18:1(9Z)/0:0); NADP; NADPH; Octadecenoyl-CoA (N-C18:1CoA); PE(16:0/19:0cycw8c); PE(16:1(9Z)/19:0cycv8c); PE(16:1(9Z)/19:iso); PG(16:0/16:0); PGP(16:0/16:0); PGP(18:1(9Z)/18:1(9Z)); PS(16:0/19:iso); PS(16:1(9Z)/19:0cycv8c); PS(19:iso/18:1(9Z)); Phosphate; Pyrophosphate; Stearoyl-CoA; Water

Reactions of these enzymes among the pathway's metabolites:
1. Dihydroxyacetone phosphate + Hydrogen Ion + NADPH => NADP + Glycerol 3-phosphate; enzyme: Glycerol-3-phosphate dehydrogenase [NAD(P)+] (gpsA)
2. DG(19:1(9Z)/18:1(9Z)/0:0) + Hydrogen Ion + Cytidine triphosphate => Pyrophosphate + CDP-DG(19:1(9Z)/18:1(9Z)); enzyme: Phosphatidate cytidylyltransferase (cdsA)
3. CDP-DG(19:1(9Z)/18:1(9Z)) + Glycerol 3-phosphate => Hydrogen Ion + Cytidine monophosphate + PGP(18:1(9Z)/18:1(9Z)); enzyme: CDP-diacylglycerol--glycerol-3-phosphate 3-phosphatidyltransferase (pgsA)
4. CDP-DG(19:1(9Z)/18:1(9Z)) + Glycerol 3-phosphate => PGP(16:0/16:0) + Cytidine monophosphate + Hydrogen Ion; enzyme: CDP-diacylglycerol--glycerol-3-phosphate 3-phosphatidyltransferase (pgsA)
5. PGP(16:0/16:0) + Water => PG(16:0/16:0) + Phosphate; enzyme: Phosphatidylglycerophosphatase A (pgpA), Phosphatidylglycerophosphatase B (pgpB)